Organism: Escherichia coli K-12
Category: Metabolite Pathway / Metabolic
Propagated by homology from SMP0000849

Description:
Nicotinamide adenine dinucleotide (NAD) can be biosynthesized from L-aspartic acid. This amino acid reacts with oxygen through an L-aspartate oxidase resulting in a hydrogen ion, hydrogen peroxide and an iminoaspartic acid. The latter compound interacts with dihydroxyacetone phosphate through a quinolinate synthase A, resulting in a phosphate, water, and a quinolic acid. Quinolic acid interacts with phosphoribosyl pyrophosphate and hydrogen ion through a quinolinate phosphoribosyltransferase resulting in pyrophosphate, carbon dioxide and nicotinate beta-D-ribonucleotide. The latter is adenylated through an ATP driven nicotinate-mononucleotide adenylyltransferase releasing a pyrophosphate and resulting in a nicotinic acid adenine dinucleotide. Nicotinic acid adenine dinucleotide is processed through an NAD synthetase, NH3-dependent in two different manners. In the first case, Nicotinic acid adenine dinucleotide interacts with ATP, L-glutamine and water through the enzyme and results in hydrogen ion, AMP, pyrophosphate, L-glutamic acid and NAD. In the second case, Nicotinic acid adenine dinucleotide interacts with ATP and ammonium through the enzyme resulting in a pyrophosphate, AMP, hydrogen ion and NAD. NAD then proceeds to regulate its own pathway by repressing L-aspartate oxidase. As a general rule, most prokaryotes utilize the aspartate de novo pathway, in which the nicotinate moiety of NAD is synthesized from aspartate , while in eukaryotes, the de novo pathway starts with tryptophan.

References:
PMID 2841129, PMID 2187483, PMID 10425677, PMID 8905232, PMID 9278503, PMID 7959070, PMID 8561507, PMID 8202364, PMID 16738553, PMID 3025172, PMID 9097039

Pathway: NAD Biosynthesis (SMP0410579)